# Peptidoglycan biosynthesis - Pseudomonas sp. MM213
KEGG pathway psmd00550
Organism: Pseudomonas sp. MM213 (Prokaryotes > Bacteria > other Gammaproteobacteria > Pseudomonas)
The steps and any description are KEGG's general ones. This genome's genes are matched to them by orthology.
Only part of this genome's gene assignments is listed here.
Class: Metabolism > Glycan biosynthesis and metabolism

Peptidoglycan is a macromolecule made of long aminosugar strands cross-linked by short peptides. It forms the cell wall in bacteria surrounding the cytoplasmic membrane. The glycan strands are typically comprised of repeating N-acetylglucosamine (GlcNAc) and N-acetylmuramic acid (MurNAc) disaccharides. Each MurNAc is linked to a peptide of three to five amino acid residues. Disaccharide subunits are first assembled on the cytoplasmic side of the bacterial membrane on a polyisoprenoid anchor (lipid I and II). Polymerization of disaccharide subunits by transglycosylases and cross-linking of glycan strands by transpeptidases occur on the other side of the membrane. Bacterial cell wall biosynthesis inhibitors form a major class of antibiotics.

Reactions:
  UDP-N-acetyl-alpha-D-glucosamine => UDP-N-acetyl-3-(1-carboxyvinyl)-D-glucosamine. Phosphoenolpyruvate + UDP-N-acetyl-alpha-D-glucosamine <=> UDP-N-acetyl-3-(1-carboxyvinyl)-D-glucosamine + Orthophosphate (R00660, EC 2.5.1.7). Catalysed by UDP-N-acetylglucosamine 1-carboxyvinyltransferase: murA (K5R88_25465).
  UDP-N-acetylmuramoyl-L-alanine => UDP-N-acetylmuramoyl-L-alanyl-D-glutamate. ATP + UDP-N-acetylmuramoyl-L-alanine + D-Glutamate <=> ADP + Orthophosphate + UDP-N-acetylmuramoyl-L-alanyl-D-glutamate (R02783, EC 6.3.2.9). Catalysed by UDP-N-acetylmuramoylalanine--D-glutamate ligase: murD (K5R88_15615).
  UDPMurNAc(oyl-L-Ala-D-gamma-Glu-L-Lys-D-Ala-D-Ala) + di-trans,poly-cis-Undecaprenyl phosphate => MurAc(oyl-L-Ala-D-gamma-Glu-L-Lys-D-Ala-D-Ala)-diphospho-undecaprenol. UDPMurNAc(oyl-L-Ala-D-gamma-Glu-L-Lys-D-Ala-D-Ala) + di-trans,poly-cis-Undecaprenyl phosphate <=> UMP + MurAc(oyl-L-Ala-D-gamma-Glu-L-Lys-D-Ala-D-Ala)-diphospho-undecaprenol (R05629, EC 2.7.8.13). Catalysed by phospho-N-acetylmuramoyl-pentapeptide-transferase: mraY (K5R88_15620).
  MurAc(oyl-L-Ala-D-gamma-Glu-L-Lys-D-Ala-D-Ala)-diphospho-undecaprenol => Undecaprenyl-diphospho-N-acetylmuramoyl-(N-acetylglucosamine)-L-alanyl-gamma-D-glutamyl-L-lysyl-D-alanyl-D-alanine. MurAc(oyl-L-Ala-D-gamma-Glu-L-Lys-D-Ala-D-Ala)-diphospho-undecaprenol + UDP-N-acetyl-alpha-D-glucosamine <=> Undecaprenyl-diphospho-N-acetylmuramoyl-(N-acetylglucosamine)-L-alanyl-gamma-D-glutamyl-L-lysyl-D-alanyl-D-alanine + UDP (R05662, EC 2.4.1.227). Catalysed by UDP-N-acetylglucosamine--N-acetylmuramyl-(pentapeptide) pyrophosphoryl-undecaprenol N-acetylglucosamine transferase: murG (K5R88_15605).
  UDP-N-acetylmuramoyl-L-alanyl-D-glutamate => UDP-N-acetylmuramoyl-L-alanyl-gamma-D-glutamyl-meso-2,6-diaminopimelate. ATP + UDP-N-acetylmuramoyl-L-alanyl-D-glutamate + meso-2,6-Diaminoheptanedioate <=> ADP + Orthophosphate + UDP-N-acetylmuramoyl-L-alanyl-gamma-D-glutamyl-meso-2,6-diaminopimelate (R02788, EC 6.3.2.13). Catalysed by UDP-N-acetylmuramoyl-L-alanyl-D-glutamate--2,6-diaminopimelate ligase: K5R88_15630.
  UDP-N-acetylmuramoyl-L-alanyl-D-glutamyl-6-carboxy-L-lysyl-D-alanyl-D-alanine + di-trans,poly-cis-Undecaprenyl phosphate => Undecaprenyl-diphospho-N-acetylmuramoyl-L-alanyl-D-glutamyl-meso-2,6-diaminopimeloyl-D-alanyl-D-alanine. UDP-N-acetylmuramoyl-L-alanyl-D-glutamyl-6-carboxy-L-lysyl-D-alanyl-D-alanine + di-trans,poly-cis-Undecaprenyl phosphate <=> UMP + Undecaprenyl-diphospho-N-acetylmuramoyl-L-alanyl-D-glutamyl-meso-2,6-diaminopimeloyl-D-alanyl-D-alanine (R05630, EC 2.7.8.13). Catalysed by phospho-N-acetylmuramoyl-pentapeptide-transferase: mraY.
  Undecaprenyl-diphospho-N-acetylmuramoyl-L-alanyl-D-glutamyl-meso-2,6-diaminopimeloyl-D-alanyl-D-alanine => Undecaprenyl-diphospho-N-acetylmuramoyl-(N-acetylglucosamine)-L-alanyl-D-glutamyl-meso-2,6-diaminopimeloyl-D-alanyl-D-alanine. Undecaprenyl-diphospho-N-acetylmuramoyl-L-alanyl-D-glutamyl-meso-2,6-diaminopimeloyl-D-alanyl-D-alanine + UDP-N-acetyl-alpha-D-glucosamine <=> Undecaprenyl-diphospho-N-acetylmuramoyl-(N-acetylglucosamine)-L-alanyl-D-glutamyl-meso-2,6-diaminopimeloyl-D-alanyl-D-alanine + UDP (R05032, EC 2.4.1.227). Catalysed by UDP-N-acetylglucosamine--N-acetylmuramyl-(pentapeptide) pyrophosphoryl-undecaprenol N-acetylglucosamine transferase: murG.
  trans,trans-Farnesyl diphosphate => di-trans,poly-cis-Undecaprenyl diphosphate. trans,trans-Farnesyl diphosphate + 8 Isopentenyl diphosphate <=> di-trans,poly-cis-Undecaprenyl diphosphate + 8 Diphosphate (R06447, EC 2.5.1.31). Catalysed by undecaprenyl diphosphate synthase: uppS (K5R88_27055).

Other genes on the map:
  K5R88_15635: penicillin-binding protein 2 [K03587; EC 3.4.16.4]
  ftsW (K5R88_15610): peptidoglycan glycosyltransferase [K03588; EC 2.4.99.28]
  mrcB (K5R88_16225): penicillin-binding protein 1B [K05365; EC 2.4.99.28, 3.4.16.4]
  mrdA (K5R88_12135): penicillin-binding protein 2 [K05515; EC 3.4.16.4]
  mrdA (K5R88_17160): penicillin-binding protein 2 [K05515; EC 3.4.16.4]
  rodA (K5R88_17155): peptidoglycan glycosyltransferase [K05837; EC 2.4.99.28]
